NAD Metabolism in an organism or community that the file does not name
Subsystem of SRR9222262.asm1 (Gibbons-Lab/2021_microbiome_course_data), a genome-scale metabolic model of an organism or community that the file does not name. It holds 7 reactions and 6 genes.
The model file names no subsystems; reactions are grouped by the subsystem or pathway that their identifiers have in BiGG, VMH, KEGG or MetaCyc, so a group may be only a fragment of its pathway.

- Deamino-NAD+ + H2O -> AMP + 2 H+ + Nicotinate D-ribonucleotide in the cytosol. Deamino-NAD+ nucleotidohydrolase (EC 3.6.1.22, 3.6.1.9), encoded by k141_53_112 or k141_77_140.
- H2O + Nicotinate D-ribonucleotide -> Nicotinate D-ribonucleoside + Phosphate in the cytosol. 5'-nucleotidase (EC 3.1.3.-, 3.1.3.5), encoded by k141_39_2.
- ATP + Deamino-NAD+ + L-Glutamine + H2O -> AMP + L-Glutamate + H+ + NAD+ + Diphosphate in the cytosol. Nicotinate-mononucleotide adenylyltransferase (EC 6.3.5.1), encoded by k141_14_194.
- H2O + NMN -> Phosphate + N Ribosylnicotinamide in the cytosol. Nicotinamide ribonucleotide phosphohydrolase (EC 3.1.3.-, 3.1.3.5), encoded by k141_39_2.
- Phosphate + N Ribosylnicotinamide <-> H+ + Nicotinamide + Alpha-D-Ribose 1-phosphate in the cytosol. Purine nucleoside phosphorylase (EC 2.4.2.1), encoded by k141_37_50 or k141_74_261.
- H+ + Nicotinamide + 5-Phospho-alpha-D-ribose 1-diphosphate -> NMN + Diphosphate in the cytosol. NMN synthetase (EC 2.4.2.12), no gene assigned.
- H+ + Nicotinate + Alpha-D-Ribose 1-phosphate -> Nicotinate D-ribonucleoside + Phosphate in the cytosol. Nucleotide phosphatase (EC 2.4.2.1), encoded by k141_74_261.